One subsystem of reconC (resendislab/Modeling_Heterogeneity_Cancer_Metabolism_MICOM), a genome-scale metabolic model of Homo sapiens: 61 reactions and 11 genes.

reaction | equation | compartment | EC | gene rule | PMID
Aminoacetone transport (mitochondrial) | ammonioacetone [mitochondrion] => ammonioacetone [cytoplasm] | several | - | - | -
acetate mitochondrial transport via proton symport | H+ [cytoplasm] + acetate [cytoplasm] <=> H+ [mitochondrion] + acetate [mitochondrion] | several | - | - | 10198029, 15755952
choline transport via diffusion (cytosol to mitochondria) | choline [cytoplasm] <=> choline [mitochondrion] | several | - | - | 10984
cholesterol intracellular transport | cholesterol [lysosome] <=> cholesterol [mitochondrion] | several | - | STARD3 | 12770731, 12070139, 12370263
CO2 transport (diffusion), mitochondrial | CO2 [cytoplasm] <=> CO2 [mitochondrion] | several | - | - | 3081508
CoA transporter | coenzyme A(4-) [cytoplasm] <=> coenzyme A(4-) [mitochondrion] | several | - | SLC25A16 | 14598172
dihydrofolate reversible mitochondrial transport | dihydrofolate(2-) [cytoplasm] <=> dihydrofolate(2-) [mitochondrion] | several | - | - | 11375437
dUDP transport via ATP antiport | ATP(4-) [mitochondrion] + dUDP(3-) [cytoplasm] => ATP(4-) [cytoplasm] + dUDP(3-) [mitochondrion] | several | - | SLC25A19 | 11226231
phosphatidylserine flippase | H2O [cytoplasm] + ATP(4-) [cytoplasm] + phosphatidyl-L-serine(1-) [cytoplasm] => ADP(3-) [cytoplasm] + H+ [cytoplasm] + phosphate [cytoplasm] + phosphatidyl-L-serine(1-) [mitochondrion] | several | - | ATP8A1 or ATP10A | 10856717, 10198212, 11353404
ADP/ATP transporter, mitochondrial | ADP(3-) [cytoplasm] + ATP(4-) [mitochondrion] => ATP(4-) [cytoplasm] + ADP(3-) [mitochondrion] | several | 2.7.4.6 | SLC25A4 or SLC25A5 or SLC25A6 | 14598172
dUTP transport via dTDP antiport | dTDP(3-) [mitochondrion] + dUTP [cytoplasm] => dTDP(3-) [cytoplasm] + dUTP [mitochondrion] | several | - | SLC25A19 | 11226231
fumarate transport, mitochondrial | phosphate [mitochondrion] + fumarate(2-) [cytoplasm] <=> phosphate [cytoplasm] + fumarate(2-) [mitochondrion] | several | - | SLC25A10 | 14598172, 3587497
Mitochondrial Carrier (MC) TCDB:2.A.29.2.2 | fumarate(2-) [cytoplasm] + succinate(2-) [mitochondrion] <=> succinate(2-) [cytoplasm] + fumarate(2-) [mitochondrion] | several | - | - | 10585886, 14598172, 17173541, 18406340, 4424886, 4441366, 5099217, 8329439
Mitochondrial Carrier (MC) TCDB:2.A.29.2.2 | fumarate(2-) [cytoplasm] + (S)-malate(2-) [mitochondrion] <=> (S)-malate(2-) [cytoplasm] + fumarate(2-) [mitochondrion] | several | - | - | 10585886, 14598172, 17173541, 18406340, 4424886, 4441366, 5099217, 8329439
malate transport, mitochondrial | phosphate [mitochondrion] + (S)-malate(2-) [cytoplasm] <=> phosphate [cytoplasm] + (S)-malate(2-) [mitochondrion] | several | - | SLC25A10 | 14598172
succinate transport, mitochondrial | phosphate [mitochondrion] + succinate(2-) [cytoplasm] <=> phosphate [cytoplasm] + succinate(2-) [mitochondrion] | several | - | SLC25A10 | 14598172
Mitochondrial Carrier (MC) TCDB:2.A.29.2.2 | 2-oxoglutarate(2-) [cytoplasm] + succinate(2-) [mitochondrion] <=> 2-oxoglutarate(2-) [mitochondrion] + succinate(2-) [cytoplasm] | several | - | - | 10585886, 14598172, 17173541, 18406340, 4424886, 4441366, 5099217, 8329439
glyoxylate transport, mitochondrial | glyoxylate [cytoplasm] <=> glyoxylate [mitochondrion] | several | - | - | 15240345
Glycine betaine transport via diffusion (mitochondria to cytosol) | glycine betaine [mitochondrion] <=> glycine betaine [cytoplasm] | several | - | - | 8443213
glycine passive transport to mitochondria | glycine [cytoplasm] <=> glycine [mitochondrion] | several | - | - | 7388024
hydrogen peroxide mitochondrial transport | hydrogen peroxide [cytoplasm] => hydrogen peroxide [mitochondrion] | several | - | - | 2989289
Hydroxymethylglutaryl-CoA reversible mitochondrial transport | (3S)-3-hydroxy-3-methylglutaryl-CoA [cytoplasm] <=> (3S)-3-hydroxy-3-methylglutaryl-CoA [mitochondrion] | several | - | - | 14713247
leucine mitochondrial transport | L-leucine [cytoplasm] <=> L-leucine [mitochondrion] | several | - | - | 11004451
O2 transport (diffusion) | dioxygen [cytoplasm] <=> dioxygen [mitochondrion] | several | - | - | 2551143
phosphatidylethanolamine scramblase | phosphatidylethanolamine [cytoplasm] <=> phosphatidylethanolamine [mitochondrion] | several | - | - | -
phosphate transporter, mitochondrial | H+ [cytoplasm] + phosphate [cytoplasm] => H+ [mitochondrion] + phosphate [mitochondrion] | several | - | SLC25A3 | 14598172
Propionate transport, diffusion | propionate [cytoplasm] => propionate [mitochondrion] | several | - | - | 8135845
L-proline transport, mitochondrial | L-proline [cytoplasm] <=> L-proline [mitochondrion] | several | - | - | -
Facilitated diffusion | L-glutamate(1-) [mitochondrion] + L-proline [cytoplasm] <=> L-glutamate(1-) [cytoplasm] + L-proline [mitochondrion] | several | - | - | 11004451, 8898903
5,6,7,8-Tetrahydrofolate transport, diffusion, mitochondrial | (6S)-5,6,7,8-tetrahydrofolate(2-) [cytoplasm] <=> (6S)-5,6,7,8-tetrahydrofolate(2-) [mitochondrion] | several | - | - | 11375437
Mitochondrial Carrier (MC) TCDB:2.A.29.21.1 | GTP(4-) [cytoplasm] + GDP(3-) [mitochondrion] <=> GDP(3-) [cytoplasm] + GTP(4-) [mitochondrion] | several | - | SLC25A6 | 11078702
Free diffusion | ammonium [cytoplasm] <=> ammonium [mitochondrion] | several | - | - | 3888072
Postulated transport reaction | thymine [cytoplasm] => thymine [mitochondrion] | several | - | - | 12006583, 1260500, 12838422, 14747464, 16595656, 168203, 17187757, 17279066, 3728675, 6778226, 7419607, 7479738, 8438778
Free diffusion | Acetone [mitochondrion] <=> Acetone [extracellular space] | several | - | - | 4358819
Free diffusion | hydrogencarbonate [cytoplasm] <=> hydrogencarbonate [mitochondrion] | several | - | - | 911815
Facilitated diffusion | dGMP(2-) [mitochondrion] => dGMP(2-) [cytoplasm] | several | - | - | 14770309, 14770310
Facilitated diffusion | 5,6-dihydrothymine [mitochondrion] => 5,6-dihydrothymine [cytoplasm] | several | - | - | 1260500
Facilitated diffusion | (R)-carnitine [cytoplasm] + O-malonylcarnitine [mitochondrion] <=> (R)-carnitine [mitochondrion] + O-malonylcarnitine [cytoplasm] | several | - | - | 14598172, 1735445, 18406340, 1988962, 2351134, 2355017, 6361812, 7892212, 8132483
Facilitated diffusion | dTMP(2-) [cytoplasm] <=> dTMP(2-) [mitochondrion] | several | - | - | 17124168
Postulated transport reaction | propionyl-CoA(4-) [cytoplasm] <=> propionyl-CoA(4-) [mitochondrion] | several | 6.2.1.3 | - | 8584017
Transport reaction | L-alanine [cytoplasm] => L-alanine [mitochondrion] | several | - | - | 12930836, 16288981, 911815
Active transport | pyruvate [mitochondrion] + acetoacetate [cytoplasm] <=> pyruvate [cytoplasm] + acetoacetate [mitochondrion] | several | 1.3.1.27 | - | -
transport of dATP into mitochondria | dATP(4-) [cytoplasm] => dATP(4-) [mitochondrion] | several | - | - | 16816105
transport of dCTP into mitochondria | dCTP [cytoplasm] => dCTP [mitochondrion] | several | - | - | 16816105
transport of dGTP into mitochondria | dGTP [cytoplasm] => dGTP [mitochondrion] | several | - | - | 16816105
transport of DHAP into cytosol | glycerone phosphate(2-) [mitochondrion] => glycerone phosphate(2-) [cytoplasm] | several | - | - | -
transport of dTTP into mitochondria | dTTP(4-) [cytoplasm] => dTTP(4-) [mitochondrion] | several | - | - | 16816105
glycerol-3-phopshate transport, cytoplasm | sn-glycerol 3-phosphate(2-) [mitochondrion] <=> sn-glycerol 3-phosphate(2-) [cytoplasm] | several | - | - | -
diphopshate transporter, mitochondrial | diphosphate(3-) [cytoplasm] <=> diphosphate(3-) [mitochondrion] | several | - | - | -
dCDP transport via dTDP antiport | dCDP(3-) [cytoplasm] + dTDP(3-) [mitochondrion] => dCDP(3-) [mitochondrion] + dTDP(3-) [cytoplasm] | several | - | - | 11226231
dUTP transport via dCDP antiport | dCDP(3-) [mitochondrion] + dUTP [cytoplasm] => dCDP(3-) [cytoplasm] + dUTP [mitochondrion] | several | - | SLC25A19 | 11226231
dGDP transport via dTDP antiport | dGDP(2-) [cytoplasm] + dTDP(3-) [mitochondrion] => dGDP(2-) [mitochondrion] + dTDP(3-) [cytoplasm] | several | - | - | 11226231
dUTP transport via dGDP antiport | dGDP(2-) [mitochondrion] + dUTP [cytoplasm] => dGDP(2-) [cytoplasm] + dUTP [mitochondrion] | several | - | SLC25A19 | 11226231
Mitochondrial Carrier (MC) TCDB:2.A.29.19.1 | H+ [cytoplasm] + L-lysinium(1+) [mitochondrion] + L-argininium(1+) [cytoplasm] => H+ [mitochondrion] + L-lysinium(1+) [cytoplasm] + L-argininium(1+) [mitochondrion] | several | - | SLC25A2 | 14598172
Mitochondrial Carrier (MC) TCDB:2.A.29.19.1 | H+ [cytoplasm] + L-lysinium(1+) [cytoplasm] + L-argininium(1+) [mitochondrion] => H+ [mitochondrion] + L-lysinium(1+) [mitochondrion] + L-argininium(1+) [cytoplasm] | several | - | SLC25A2 | 14598172
Mitochondrial Carrier (MC) TCDB:2.A.29.19.1 | H+ [cytoplasm] + L-argininium(1+) [cytoplasm] + ornithine [mitochondrion] => H+ [mitochondrion] + ornithine [cytoplasm] + L-argininium(1+) [mitochondrion] | several | - | SLC25A2 | 14598172
Mitochondrial Carrier (MC) TCDB:2.A.29.19.1 | H+ [cytoplasm] + ornithine [cytoplasm] + L-argininium(1+) [mitochondrion] => H+ [mitochondrion] + L-argininium(1+) [cytoplasm] + ornithine [mitochondrion] | several | - | SLC25A2 | 14598172
Mitochondrial Carrier (MC) TCDB:2.A.29.19.1 | H+ [cytoplasm] + L-lysinium(1+) [cytoplasm] + ornithine [mitochondrion] => H+ [mitochondrion] + ornithine [cytoplasm] + L-lysinium(1+) [mitochondrion] | several | - | SLC25A2 | 14598172
Mitochondrial Carrier (MC) TCDB:2.A.29.19.1 | H+ [cytoplasm] + ornithine [cytoplasm] + L-lysinium(1+) [mitochondrion] => H+ [mitochondrion] + L-lysinium(1+) [cytoplasm] + ornithine [mitochondrion] | several | - | SLC25A2 | 14598172
Mitochondrial Carrier (MC) TCDB:2.A.29.19.1 | H+ [cytoplasm] + L-lysinium(1+) [cytoplasm] + L-citrulline [mitochondrion] => H+ [mitochondrion] + L-lysinium(1+) [mitochondrion] + L-citrulline [cytoplasm] | several | - | SLC25A2 | 14598172
Mitochondrial Carrier (MC) TCDB:2.A.29.19.1 | H+ [cytoplasm] + L-lysinium(1+) [mitochondrion] + L-citrulline [cytoplasm] => H+ [mitochondrion] + L-lysinium(1+) [cytoplasm] + L-citrulline [mitochondrion] | several | - | SLC25A2 | 14598172

Subsystem: Transport, mitochondrial